Pathway: Teichoic acid biosynthesis - Brucella melitensis M5-90
KEGG pathway bmg00552
Organism: Brucella melitensis M5-90 (Prokaryotes > Bacteria > Alphaproteobacteria > Brucella)
Genes are placed on KEGG's reference pathway by orthology. The organism may not use every step.
Class: Metabolism > Glycan biosynthesis and metabolism

[Reactions]
* di-trans,poly-cis-Undecaprenyl diphosphate => di-trans,poly-cis-Undecaprenyl phosphate. di-trans,poly-cis-Undecaprenyl diphosphate + H2O <=> di-trans,poly-cis-Undecaprenyl phosphate + Orthophosphate (R05627, EC 3.6.1.27). Catalysed by undecaprenyl-diphosphatase: uppP (BM590_B1017).
* UDP-N-acetyl-D-glucosamine + di-trans,poly-cis-Undecaprenyl phosphate => N-Acetyl-alpha-D-glucosaminyl-diphospho-ditrans,octacis-undecaprenol. UDP-N-acetyl-D-glucosamine + di-trans,poly-cis-Undecaprenyl phosphate <=> N-Acetyl-alpha-D-glucosaminyl-diphospho-ditrans,octacis-undecaprenol + UMP (R12859, EC 2.7.8.33). Catalysed by UDP-GlcNAc:undecaprenyl-phosphate/decaprenyl-phosphate GlcNAc-1-phosphate transferase: BM590_B0400.
